Generated by homology with MetaCyc database (JunGeng/Microbiota-D3): methylaspartate cycle
Organism: Blautia hansenii DSM 20583
6 reactions and 7 genes.

- (S)-malate <-> fumarate + H2O in the system. fumarase;fumarate hydratase;fumarase C;fumarase A;fumarase B (EC 4.2.1.2), encoded by CGC63_RS11240.
- acetyl-CoA + oxaloacetate + H2O -> citrate + CoA + H+ in the system. citrate synthase (EC 2.3.3.16, 2.3.3.1), encoded by CGC63_RS11650.
- NADP+ + D-threo-isocitrate <-> 2-oxoglutarate + CO2 + NADPH in the system. isocitrate dehydrogenase;NADP-dependent isocitrate dehydrogenase;NADP+-dependent isocitrate dehydrogenase (EC 1.1.1.42), encoded by CGC63_RS07530.
- ATP + hydrogencarbonate + propanoyl-CoA <-> ADP + (S)-methylmalonyl-CoA + H+ + phosphate in the system. propionyl-CoA carboxylase;propionyl CoA carboxylase (EC 6.4.1.3), encoded by CGC63_RS06565.
- (2S, 3S)-3-methylaspartate <-> L-glutamate in the system. glutamate mutase (EC 5.4.99.1), encoded by glmS or CGC63_RS11260.
- (2S, 3S)-3-methylaspartate <-> ammonium + mesaconate in the system. methylaspartate ammonia-lyase;3-methylaspartase (EC 4.3.1.2), encoded by CGC63_RS11255.